Path2Models BMID000000140393: Ethylbenzene degradation
Organism: Francisella tularensis subsp. tularensis (strain SCHU S4 / Schu 4)
1 reaction and 6 genes.
The model assigns no subsystems; reactions are grouped by the KEGG pathway of their KEGG reaction, so a group may be only a fragment of its pathway. Arrows are two-way because the pipeline did not curate directions.

reaction | equation | compartment | EC | gene rule | PMID
R05506 | CoA + 3-oxo-3-phenylpropionyl-CoA <-> acetyl-CoA(4-) + benzoyl-CoA | intracellular | 2.3.1.-, 2.3.1.16 | FTT_1531 or FTT_0023c or FTT_0177c or FTT_0180 or FTT_0389 or FTT_1428c | -

Genes: FTT_1531, FTT_0023c, FTT_0177c, FTT_0180, FTT_0389, FTT_1428c